One subsystem of AGORA 1.03 Dietzia cinnamea P4, a genome-scale metabolic model of Dietzia cinnamea P4: 17 reactions and 16 genes.

- 2-deoxy-D-ribose 5-phosphate(2-) <-> acetaldehyde + Glyceraldehyde 3-phosphate in the cytosol. 2-Deoxy-D-ribose-5-phosphate acetaldehyde-lyase, encoded by g.28335.CDS.1574.
- Glyceraldehyde 3-phosphate + Sedoheptulose 7-phosphate <-> D-Erythrose 4-phosphate + D-Fructose 6-phosphate in the cytosol. Transaldolase (EC 2.2.1.2), encoded by g.28335.CDS.1017.
- Sedoheptulose 1,7-bisphosphate <-> Dihydroxyacetone phosphate + D-Erythrose 4-phosphate in the cytosol. Sedoheptulose 1,7-bisphosphate D-glyceraldehyde-3-phosphate-lyase (EC 4.1.2, 4.1.2.13), encoded by g.28335.CDS.51.
- D-Erythrose 4-phosphate + D-xylulose 5-phosphate(2-) <-> D-Fructose 6-phosphate + Glyceraldehyde 3-phosphate in the cytosol. Transketolase (EC 2.2.1.1), encoded by g.28335.CDS.1554.
- alpha-D-Ribose 5-phosphate + D-xylulose 5-phosphate(2-) <-> Glyceraldehyde 3-phosphate + Sedoheptulose 7-phosphate in the cytosol. Transketolase (EC 2.2.1.1), encoded by g.28335.CDS.1554.
- ATP + Sedoheptulose 7-phosphate -> ADP + H+ + Sedoheptulose 1,7-bisphosphate in the cytosol. ATPSedoheptulose 7-phosphate 1-phosphotransferase (EC 2.7.1, 2.7.1.11), encoded by g.28335.CDS.3226.
- beta-D-glucose 6-phosphate + NADP+ <-> 6-phospho-D-glucono-1,5-lactone + H+ + NADPH in the cytosol. beta-D-Glucose-6-phosphateNADP+ 1-oxoreductase (EC 1.1.1.363, 1.1.1.49), encoded by g.28335.CDS.1954 or g.28335.CDS.1504.
- D-Glucose 6-phosphate + NADP+ <-> 6-phospho-D-glucono-1,5-lactone + H+ + NADPH in the cytosol. Glucose 6-Phosphate Dehydrogenase (EC 1.1.1.363, 1.1.1.49), encoded by g.28335.CDS.1954 or g.28335.CDS.1504.
- 6-phospho-D-glucono-1,5-lactone + H2O -> 6-Phospho-D-gluconate + H+ in the cytosol. 6-Phosphogluconolactonase (EC 3.1.1.31), encoded by g.28335.CDS.1538.
- 6-Phospho-D-gluconate + NADP+ -> CO2 + NADPH + D-ribulose 5-phosphate(2-) in the cytosol. Phosphogluconate Dehydrogenase (EC 1.1.1.351, 1.1.1.44), encoded by g.28335.CDS.1365.
- ATP + D-ribulose <-> ADP + H+ + D-ribulose 5-phosphate(2-) in the cytosol. D-ribulokinase (reversible) (EC 2.7.1.16, 2.7.1.47), encoded by g.28335.CDS.75.
- D-ribulose 5-phosphate(2-) <-> D-xylulose 5-phosphate(2-) in the cytosol. Ribulose 5-Phosphate 3-Epimerase (EC 5.1.3.1), encoded by g.28335.CDS.1009 or g.28335.CDS.2676.
- alpha-D-Ribose 5-phosphate <-> D-ribulose 5-phosphate(2-) in the cytosol. Ribose-5-Phosphate Isomerase (EC 5.3.1.6), encoded by g.28335.CDS.142.
- 6-Phospho-D-gluconate + NAD+ -> CO2 + NADH + D-ribulose 5-phosphate(2-) in the cytosol. phosphogluconate dehydrogenase, NAD-dependent, encoded by g.28335.CDS.1365.
- ATP + D-gluconate -> 6-Phospho-D-gluconate + ADP + H+ in the cytosol. gluconokinase (EC 2.7.1.12), encoded by g.28335.CDS.1865 or g.28335.CDS.1865.
- alpha-D-Ribose 1-phosphate <-> alpha-D-Ribose 5-phosphate in the cytosol. Phosphopentomutase (EC 5.4.2, 5.4.2.2, 5.4.2.7), encoded by g.28335.CDS.927.
- ATP + alpha-D-Ribose 5-phosphate <-> AMP + H+ + 5-Phospho-alpha-D-ribose 1-diphosphate in the cytosol. Phosphoribosylpyrophosphate Synthetase (EC 2.7.6.1), encoded by g.28335.CDS.1675.

Subsystem: Pentose phosphate pathway